De Novo Triacylglycerol Biosynthesis TG(i-22:0/13:0/a-15:0) (SMP0041651, PW042555)

Organism: Homo sapiens
Category: Metabolite Pathway / Metabolic

Summary:
A triglyceride (TG, triacylglycerol, TAG, or triacylglyceride) is an ester derived from glycerol and three fatty acids. Triglycerides are the main constituents of body fat in humans and other animals, as well as vegetable fat. They are also present in the blood to enable the bidirectional transference of adipose fat and blood glucose from the liver, and are a major component of human skin oils. (Wikipedia) De novo biosynthesis of triglycerides is also known as the phosphatidic acid pathway, and it is mainly associated with the liver and adipose tissue. All membrane-localized enzymes are coloured dark green in the image. First, dihydroxyacetone phosphate (or glycerone phosphate) from glycolysis is used by the cytosolic enzyme glycerol-3-phosphate dehydrogenase [NAD(+)] to synthesize sn-glycerol 3-phosphate. Second, the mitochondrial outer membrane enzyme glycerol-3-phosphate acyltransferase esterifies an acyl-group to the sn-1 position of sn-glycerol 3-phosphate to form 1-acyl-sn-glycerol 3-phosphate (lysophosphatidic acid or LPA). The next three steps are localized to the endoplasmic reticulum membrane. The enzyme 1-acyl-sn-glycerol-3-phosphate acyltransferase converts LPA into phosphatidic acid (1,2-diacyl-sn-glycerol 3-phosphate) by esterifying an acyl-group to the sn-2 position of the glycerol backbone. Next, magnesium-dependent phosphatidate phosphatase catalyzes the conversion of phosphatidic acid into diacylglycerol. Last, the enzyme diacylglycerol O-acyltransferase synthesizes triacylglycerol from diacylglycerol and a fatty acyl-CoA.

Reactions and transport:
1. NADH + Dihydroxyacetone phosphate + Hydrogen Ion => NAD + Glycerol 3-phosphate; enzyme: Glycerol-3-phosphate dehydrogenase [NAD(+)], cytoplasmic (GPD1)
2. Isodocosanoyl-CoA + Glycerol 3-phosphate => Coenzyme A + LPA(i-22:0/0:0); enzyme: Glycerol-3-phosphate acyltransferase 1, mitochondrial (GPAM)
3. LPA(i-22:0/0:0) + Tridecanoyl-CoA => Coenzyme A + PA(i-22:0/13:0); enzyme: 1-acyl-sn-glycerol-3-phosphate acyltransferase alpha (AGPAT1)
4. PA(i-22:0/13:0) + Water => DG(i-22:0/13:0/0:0) + Phosphate; enzyme: Phosphatidate phosphatase LPIN1 (LPIN1)
5. Anteisopentadecanoyl-CoA + DG(i-22:0/13:0/0:0) => TG(i-22:0/13:0/a-15:0) + Coenzyme A; enzyme: Diacylglycerol O-acyltransferase 1 (DGAT1)

Linked pathways:
Glycolysis via Dihydroxyacetone phosphate

Proteins:
Glycerol-3-phosphate acyltransferase 1, mitochondrial (GPAM, Q9HCL2); Glycerol-3-phosphate dehydrogenase [NAD(+)], cytoplasmic (GPD1, P21695); 1-acyl-sn-glycerol-3-phosphate acyltransferase alpha (AGPAT1, Q99943); Diacylglycerol O-acyltransferase 1 (DGAT1, O75907); Phosphatidate phosphatase LPIN1 (LPIN1, Q14693)

Metabolites:
Anteisopentadecanoyl-CoA; Coenzyme A; DG(i-22:0/13:0/0:0); Dihydroxyacetone phosphate; Glycerol 3-phosphate; Hydrogen Ion; Isodocosanoyl-CoA; LPA(i-22:0/0:0); NAD; NADH; PA(i-22:0/13:0); Phosphate; TG(i-22:0/13:0/a-15:0); Tridecanoyl-CoA; Water

References:
PMID 18238778, PMID 21873652, PMID 16214399, PMID 8944226, PMID 24549054, PMID 7772607, PMID 14702039, PMID 17974005